Thiamine metabolism in Homo sapiens
Subsystem of RECON1 (escher/escher.github.io), a genome-scale metabolic model of Homo sapiens. It holds 5 reactions and 2 genes.
The model file names no subsystems; reactions are grouped by the subsystem or pathway that their identifiers have in BiGG, VMH, KEGG or MetaCyc, so a group may be only a fragment of its pathway.

- H2O + Thiamine diphosphate => Thiamin monophosphate + H+ + Phosphate in the mitochondrion. thiamin pyrophosphatase, mitochondrial (EC 3.6.1, 3.6.1.-, 3.6.1.15), no gene assigned.
- H2O + Thiamin monophosphate => Thiamin + Phosphate in the cytosol. thiamin phosphatase (EC 3.1.3.2), no gene assigned.
- Thiamin + ATP => Thiamine diphosphate + h(c) + AMP in the cytosol. thiamine diphosphokinase (EC 2.7.6.2), encoded by TPK1.
- Thiamine diphosphate + ATP => Thiamin triphosphate + ADP in the cytosol. thiamine-diphosphate kinase (EC 2.7.4.15, 2.7.6.2), no gene assigned.
- H2O + Thiamin triphosphate => Thiamine diphosphate + Phosphate + h(c) in the cytosol. thiamine-triphosphatase (EC 3.6.1.28), encoded by THTPA.

Genes: THTPA, TPK1